1423763.3 (emmamglass/ProbioticsAndWomensHealth): Sulfur metabolism
Organism: Lactobacillus kalixensis DSM 16043
3 reactions and 4 genes.
The model file names no subsystems; reactions are grouped by the subsystem or pathway that their identifiers have in BiGG, VMH, KEGG or MetaCyc, so a group may be only a fragment of its pathway.
The model names genes by KEGG entries, such as pam:PANA_1376. These are probably homologs, not this organism's own genes.

1. alkanesulfonate, reduced-FMN:oxygen oxidoreductase, EC 1.14.14.5
   Alkanesulfonate + O2 + FMNH2 <-> Sulfite + RCHO + H2O + FMN  (cytosol)
   Genes: pam:PANA_1376

2. 3'-Phospho-5'-Adenylyl Sulfate 3'-Phosphohydrolase, EC 3.1.3.7
   H2O + 3-phosphoadenylylsulfate -> Phosphate + APS  (cytosol)
   Genes: lamy:B1745_01815 or apoc:APORC_0278 or dtu:Dtur_1211

3. L-Homocysteine Hydrogen-Sulfide-Lyase (Deaminating; 2-Oxobutanoate-Forming), EC 4.4.1.2
   H2O + Homocysteine -> NH3 + H+ + 2-Oxobutyrate + H2S  (cytosol)

Genes: pam:PANA_1376, lamy:B1745_01815, apoc:APORC_0278, dtu:Dtur_1211